774.13 (emmamglass/Bacterial_Pathogens_GENRE_Database): Starch and sucrose metabolism
Organism: Bartonella bacilliformis
3 reactions and 3 genes.
The model file names no subsystems; reactions are grouped by the subsystem or pathway that their identifiers have in BiGG, VMH, KEGG or MetaCyc, so a group may be only a fragment of its pathway.
Identifiers like hxa:Halxa_0340 are KEGG genes, often of other species, which seem to stand in for this genome's matching genes.

reaction | equation | compartment | EC | gene rule | PMID
rxn05800_c: UDP-glucose:glycogen 4-alpha-D-glucosyltransferase | UDP -> UDP-glucose | cytosol | 2.4.1.11, 2.4.1.12, 2.4.1.168 | hxa:Halxa_0340 | -
rxn15098_c: Cellobiose:Phosphate Alpha-D-Glucosyltransferase | beta-D-Glucose + Glucose-1-phosphate -> beta-Cellobiose + Phosphate | cytosol | 2.4.1.20 | pkc:PKB_5472 | -
rxn15194_c: D-xylose xylohydrolase | H2O -> beta-D-Xylose | cytosol | 3.2.1.37 | hol:HORIV_58920 | -

Genes: hxa:Halxa_0340, pkc:PKB_5472, hol:HORIV_58920